Reactions with no subsystem in an organism or community that the file does not name (part 182 of 494)
Subsystem of ME_matrix_GlcAer_WT (opencobra/cobratoolbox), a genome-scale metabolic model of an organism or community that the file does not name. It holds 61636 reactions.

- 157 H2O + rib_70_elo1_b2868_1_cplx -> 157 EF-G.GDP + 157 EF-Tu.GDP + 11 ala1_tRNA + 4 ala2_tRNA + 6 arg1_tRNA + 4 asn1_tRNA + 3 asp1_tRNA + 11 cysT_tRNA + fmet_tRNA + 5 gln1_tRNA + 2 gln2_tRNA + 12 glu1_tRNA + 8 gly1_tRNA + 5 glyT_tRNA + 4 glyU_tRNA + 314 H+ + 3 hisR_tRNA + 8 ile1_tRNA + ile2_tRNA + 6 leu1_tRNA + leu2_tRNA + 6 leuU_tRNA + leuW_tRNA + 3 leuZ_tRNA + 8 lys1_tRNA + 4 met1_tRNA + 790 mg2 + 2 phe1_tRNA + 314 Phosphate + pro1_tRNA + 2 pro2_tRNA + 3 proM_tRNA + rib_70_elo2_b2868_1_cplx + ser1_tRNA + ser2_tRNA + ser3_tRNA + 3 serV_tRNA + 4 thr1_tRNA + 8 thr3_tRNA + 3 thrU_tRNA + trpT_tRNA + 3 tyr1_tRNA + 4 val1_tRNA + 2 val2_tRNA + 2 val3_tRNA. tl_elo_b2868_1_rib2, no gene assigned.
- 632 EF-G.GTP + 44 EF-Tu.GTP.ala1-tRNA + 16 EF-Tu.GTP.ala2-tRNA + 24 EF-Tu.GTP.arg1-tRNA + 16 EF-Tu.GTP.asn1-tRNA + 12 EF-Tu.GTP.asp1-tRNA + 44 EF-Tu.GTP.cysT-tRNA + 20 EF-Tu.GTP.gln1-tRNA + 8 EF-Tu.GTP.gln2-tRNA + 48 EF-Tu.GTP.glu1-tRNA + 32 EF-Tu.GTP.gly1-tRNA + 20 EF-Tu.GTP.glyT-tRNA + 16 EF-Tu.GTP.glyU-tRNA + 12 EF-Tu.GTP.hisR-tRNA + 32 EF-Tu.GTP.ile1-tRNA + 4 EF-Tu.GTP.ile2-tRNA + 24 EF-Tu.GTP.leu1-tRNA + 4 EF-Tu.GTP.leu2-tRNA + 24 EF-Tu.GTP.leuU-tRNA + 4 EF-Tu.GTP.leuW-tRNA + 12 EF-Tu.GTP.leuZ-tRNA + 36 EF-Tu.GTP.lys1-tRNA + 16 EF-Tu.GTP.met1-tRNA + 8 EF-Tu.GTP.phe1-tRNA + 4 EF-Tu.GTP.pro1-tRNA + 8 EF-Tu.GTP.pro2-tRNA + 12 EF-Tu.GTP.proM-tRNA + 4 EF-Tu.GTP.ser1-tRNA + 4 EF-Tu.GTP.ser2-tRNA + 4 EF-Tu.GTP.ser3-tRNA + 12 EF-Tu.GTP.serV-tRNA + 16 EF-Tu.GTP.thr1-tRNA + 32 EF-Tu.GTP.thr3-tRNA + 12 EF-Tu.GTP.thrU-tRNA + 4 EF-Tu.GTP.trpT-tRNA + 12 EF-Tu.GTP.tyr1-tRNA + 16 EF-Tu.GTP.val1-tRNA + 8 EF-Tu.GTP.val2-tRNA + 8 EF-Tu.GTP.val3-tRNA + 3160 mg2 + rib_ini_b2868_4 -> rib_70_elo1_b2868_4_cplx. tl_elo_b2868_4_rib1, no gene assigned.
- 628 H2O + rib_70_elo1_b2868_4_cplx -> 628 EF-G.GDP + 628 EF-Tu.GDP + 44 ala1_tRNA + 16 ala2_tRNA + 24 arg1_tRNA + 16 asn1_tRNA + 12 asp1_tRNA + 44 cysT_tRNA + 4 fmet_tRNA + 20 gln1_tRNA + 8 gln2_tRNA + 48 glu1_tRNA + 32 gly1_tRNA + 20 glyT_tRNA + 16 glyU_tRNA + 1256 H+ + 12 hisR_tRNA + 32 ile1_tRNA + 4 ile2_tRNA + 24 leu1_tRNA + 4 leu2_tRNA + 24 leuU_tRNA + 4 leuW_tRNA + 12 leuZ_tRNA + 32 lys1_tRNA + 16 met1_tRNA + 3160 mg2 + 8 phe1_tRNA + 1256 Phosphate + 4 pro1_tRNA + 8 pro2_tRNA + 12 proM_tRNA + rib_70_elo2_b2868_4_cplx + 4 ser1_tRNA + 4 ser2_tRNA + 4 ser3_tRNA + 12 serV_tRNA + 16 thr1_tRNA + 32 thr3_tRNA + 12 thrU_tRNA + 4 trpT_tRNA + 12 tyr1_tRNA + 16 val1_tRNA + 8 val2_tRNA + 8 val3_tRNA. tl_elo_b2868_4_rib2, no gene assigned.
- 1422 EF-G.GTP + 99 EF-Tu.GTP.ala1-tRNA + 36 EF-Tu.GTP.ala2-tRNA + 54 EF-Tu.GTP.arg1-tRNA + 36 EF-Tu.GTP.asn1-tRNA + 27 EF-Tu.GTP.asp1-tRNA + 99 EF-Tu.GTP.cysT-tRNA + 45 EF-Tu.GTP.gln1-tRNA + 18 EF-Tu.GTP.gln2-tRNA + 108 EF-Tu.GTP.glu1-tRNA + 72 EF-Tu.GTP.gly1-tRNA + 45 EF-Tu.GTP.glyT-tRNA + 36 EF-Tu.GTP.glyU-tRNA + 27 EF-Tu.GTP.hisR-tRNA + 72 EF-Tu.GTP.ile1-tRNA + 9 EF-Tu.GTP.ile2-tRNA + 54 EF-Tu.GTP.leu1-tRNA + 9 EF-Tu.GTP.leu2-tRNA + 54 EF-Tu.GTP.leuU-tRNA + 9 EF-Tu.GTP.leuW-tRNA + 27 EF-Tu.GTP.leuZ-tRNA + 81 EF-Tu.GTP.lys1-tRNA + 36 EF-Tu.GTP.met1-tRNA + 18 EF-Tu.GTP.phe1-tRNA + 9 EF-Tu.GTP.pro1-tRNA + 18 EF-Tu.GTP.pro2-tRNA + 27 EF-Tu.GTP.proM-tRNA + 9 EF-Tu.GTP.ser1-tRNA + 9 EF-Tu.GTP.ser2-tRNA + 9 EF-Tu.GTP.ser3-tRNA + 27 EF-Tu.GTP.serV-tRNA + 36 EF-Tu.GTP.thr1-tRNA + 72 EF-Tu.GTP.thr3-tRNA + 27 EF-Tu.GTP.thrU-tRNA + 9 EF-Tu.GTP.trpT-tRNA + 27 EF-Tu.GTP.tyr1-tRNA + 36 EF-Tu.GTP.val1-tRNA + 18 EF-Tu.GTP.val2-tRNA + 18 EF-Tu.GTP.val3-tRNA + 7110 mg2 + rib_ini_b2868_9 -> rib_70_elo1_b2868_9_cplx. tl_elo_b2868_9_rib1, no gene assigned.
- 1413 H2O + rib_70_elo1_b2868_9_cplx -> 1413 EF-G.GDP + 1413 EF-Tu.GDP + 99 ala1_tRNA + 36 ala2_tRNA + 54 arg1_tRNA + 36 asn1_tRNA + 27 asp1_tRNA + 99 cysT_tRNA + 9 fmet_tRNA + 45 gln1_tRNA + 18 gln2_tRNA + 108 glu1_tRNA + 72 gly1_tRNA + 45 glyT_tRNA + 36 glyU_tRNA + 2826 H+ + 27 hisR_tRNA + 72 ile1_tRNA + 9 ile2_tRNA + 54 leu1_tRNA + 9 leu2_tRNA + 54 leuU_tRNA + 9 leuW_tRNA + 27 leuZ_tRNA + 72 lys1_tRNA + 36 met1_tRNA + 7110 mg2 + 18 phe1_tRNA + 2826 Phosphate + 9 pro1_tRNA + 18 pro2_tRNA + 27 proM_tRNA + rib_70_elo2_b2868_9_cplx + 9 ser1_tRNA + 9 ser2_tRNA + 9 ser3_tRNA + 27 serV_tRNA + 36 thr1_tRNA + 72 thr3_tRNA + 27 thrU_tRNA + 9 trpT_tRNA + 27 tyr1_tRNA + 36 val1_tRNA + 18 val2_tRNA + 18 val3_tRNA. tl_elo_b2868_9_rib2, no gene assigned.
- 4367 EF-G.GTP + 286 EF-Tu.GTP.ala1-tRNA + 165 EF-Tu.GTP.ala2-tRNA + 143 EF-Tu.GTP.arg1-tRNA + 176 EF-Tu.GTP.asn1-tRNA + 253 EF-Tu.GTP.asp1-tRNA + 77 EF-Tu.GTP.cysT-tRNA + 110 EF-Tu.GTP.gln1-tRNA + 121 EF-Tu.GTP.gln2-tRNA + 231 EF-Tu.GTP.glu1-tRNA + 385 EF-Tu.GTP.gly1-tRNA + 22 EF-Tu.GTP.glyT-tRNA + 11 EF-Tu.GTP.glyU-tRNA + 132 EF-Tu.GTP.hisR-tRNA + 231 EF-Tu.GTP.ile1-tRNA + 11 EF-Tu.GTP.ile2-tRNA + 220 EF-Tu.GTP.leu1-tRNA + 33 EF-Tu.GTP.leu2-tRNA + 110 EF-Tu.GTP.leuU-tRNA + 11 EF-Tu.GTP.leuW-tRNA + 22 EF-Tu.GTP.leuZ-tRNA + 220 EF-Tu.GTP.lys1-tRNA + 143 EF-Tu.GTP.met1-tRNA + 121 EF-Tu.GTP.phe1-tRNA + 99 EF-Tu.GTP.pro1-tRNA + 33 EF-Tu.GTP.pro2-tRNA + 22 EF-Tu.GTP.proM-tRNA + 55 EF-Tu.GTP.ser1-tRNA + 11 EF-Tu.GTP.ser2-tRNA + 11 EF-Tu.GTP.ser3-tRNA + 44 EF-Tu.GTP.serT-tRNA + 66 EF-Tu.GTP.serV-tRNA + 132 EF-Tu.GTP.thr1-tRNA + 22 EF-Tu.GTP.thr2-tRNA + 44 EF-Tu.GTP.thr3-tRNA + 22 EF-Tu.GTP.thrU-tRNA + 66 EF-Tu.GTP.trpT-tRNA + 143 EF-Tu.GTP.tyr1-tRNA + 132 EF-Tu.GTP.val1-tRNA + 110 EF-Tu.GTP.val2-tRNA + 121 EF-Tu.GTP.val3-tRNA + 21835 mg2 + rib_ini_b2871_11 -> rib_70_elo1_b2871_11_cplx. tl_elo_b2871_11_rib1, no gene assigned.
- 4356 H2O + rib_70_elo1_b2871_11_cplx -> 4356 EF-G.GDP + 4356 EF-Tu.GDP + 286 ala1_tRNA + 165 ala2_tRNA + 143 arg1_tRNA + 176 asn1_tRNA + 253 asp1_tRNA + 77 cysT_tRNA + 11 fmet_tRNA + 110 gln1_tRNA + 121 gln2_tRNA + 231 glu1_tRNA + 385 gly1_tRNA + 22 glyT_tRNA + 11 glyU_tRNA + 8712 H+ + 132 hisR_tRNA + 231 ile1_tRNA + 11 ile2_tRNA + 220 leu1_tRNA + 33 leu2_tRNA + 110 leuU_tRNA + 11 leuW_tRNA + 22 leuZ_tRNA + 220 lys1_tRNA + 143 met1_tRNA + 21835 mg2 + 121 phe1_tRNA + 8712 Phosphate + 99 pro1_tRNA + 22 pro2_tRNA + 22 proM_tRNA + rib_70_elo2_b2871_11_cplx + 55 ser1_tRNA + 11 ser2_tRNA + 11 ser3_tRNA + 44 serT_tRNA + 66 serV_tRNA + 132 thr1_tRNA + 22 thr2_tRNA + 44 thr3_tRNA + 22 thrU_tRNA + 66 trpT_tRNA + 143 tyr1_tRNA + 132 val1_tRNA + 110 val2_tRNA + 121 val3_tRNA. tl_elo_b2871_11_rib2, no gene assigned.
- 397 EF-G.GTP + 26 EF-Tu.GTP.ala1-tRNA + 15 EF-Tu.GTP.ala2-tRNA + 13 EF-Tu.GTP.arg1-tRNA + 16 EF-Tu.GTP.asn1-tRNA + 23 EF-Tu.GTP.asp1-tRNA + 7 EF-Tu.GTP.cysT-tRNA + 10 EF-Tu.GTP.gln1-tRNA + 11 EF-Tu.GTP.gln2-tRNA + 21 EF-Tu.GTP.glu1-tRNA + 35 EF-Tu.GTP.gly1-tRNA + 2 EF-Tu.GTP.glyT-tRNA + EF-Tu.GTP.glyU-tRNA + 12 EF-Tu.GTP.hisR-tRNA + 21 EF-Tu.GTP.ile1-tRNA + EF-Tu.GTP.ile2-tRNA + 20 EF-Tu.GTP.leu1-tRNA + 3 EF-Tu.GTP.leu2-tRNA + 10 EF-Tu.GTP.leuU-tRNA + EF-Tu.GTP.leuW-tRNA + 2 EF-Tu.GTP.leuZ-tRNA + 20 EF-Tu.GTP.lys1-tRNA + 13 EF-Tu.GTP.met1-tRNA + 11 EF-Tu.GTP.phe1-tRNA + 9 EF-Tu.GTP.pro1-tRNA + 3 EF-Tu.GTP.pro2-tRNA + 2 EF-Tu.GTP.proM-tRNA + 5 EF-Tu.GTP.ser1-tRNA + EF-Tu.GTP.ser2-tRNA + EF-Tu.GTP.ser3-tRNA + 4 EF-Tu.GTP.serT-tRNA + 6 EF-Tu.GTP.serV-tRNA + 12 EF-Tu.GTP.thr1-tRNA + 2 EF-Tu.GTP.thr2-tRNA + 4 EF-Tu.GTP.thr3-tRNA + 2 EF-Tu.GTP.thrU-tRNA + 6 EF-Tu.GTP.trpT-tRNA + 13 EF-Tu.GTP.tyr1-tRNA + 12 EF-Tu.GTP.val1-tRNA + 10 EF-Tu.GTP.val2-tRNA + 11 EF-Tu.GTP.val3-tRNA + 1985 mg2 + rib_ini_b2871_1 -> rib_70_elo1_b2871_1_cplx. tl_elo_b2871_1_rib1, no gene assigned.
- 396 H2O + rib_70_elo1_b2871_1_cplx -> 396 EF-G.GDP + 396 EF-Tu.GDP + 26 ala1_tRNA + 15 ala2_tRNA + 13 arg1_tRNA + 16 asn1_tRNA + 23 asp1_tRNA + 7 cysT_tRNA + fmet_tRNA + 10 gln1_tRNA + 11 gln2_tRNA + 21 glu1_tRNA + 35 gly1_tRNA + 2 glyT_tRNA + glyU_tRNA + 792 H+ + 12 hisR_tRNA + 21 ile1_tRNA + ile2_tRNA + 20 leu1_tRNA + 3 leu2_tRNA + 10 leuU_tRNA + leuW_tRNA + 2 leuZ_tRNA + 20 lys1_tRNA + 13 met1_tRNA + 1985 mg2 + 11 phe1_tRNA + 792 Phosphate + 9 pro1_tRNA + 2 pro2_tRNA + 2 proM_tRNA + rib_70_elo2_b2871_1_cplx + 5 ser1_tRNA + ser2_tRNA + ser3_tRNA + 4 serT_tRNA + 6 serV_tRNA + 12 thr1_tRNA + 2 thr2_tRNA + 4 thr3_tRNA + 2 thrU_tRNA + 6 trpT_tRNA + 13 tyr1_tRNA + 12 val1_tRNA + 10 val2_tRNA + 11 val3_tRNA. tl_elo_b2871_1_rib2, no gene assigned.
- 9131 EF-G.GTP + 598 EF-Tu.GTP.ala1-tRNA + 345 EF-Tu.GTP.ala2-tRNA + 299 EF-Tu.GTP.arg1-tRNA + 368 EF-Tu.GTP.asn1-tRNA + 529 EF-Tu.GTP.asp1-tRNA + 161 EF-Tu.GTP.cysT-tRNA + 230 EF-Tu.GTP.gln1-tRNA + 253 EF-Tu.GTP.gln2-tRNA + 483 EF-Tu.GTP.glu1-tRNA + 805 EF-Tu.GTP.gly1-tRNA + 46 EF-Tu.GTP.glyT-tRNA + 23 EF-Tu.GTP.glyU-tRNA + 276 EF-Tu.GTP.hisR-tRNA + 483 EF-Tu.GTP.ile1-tRNA + 23 EF-Tu.GTP.ile2-tRNA + 460 EF-Tu.GTP.leu1-tRNA + 69 EF-Tu.GTP.leu2-tRNA + 230 EF-Tu.GTP.leuU-tRNA + 23 EF-Tu.GTP.leuW-tRNA + 46 EF-Tu.GTP.leuZ-tRNA + 460 EF-Tu.GTP.lys1-tRNA + 299 EF-Tu.GTP.met1-tRNA + 253 EF-Tu.GTP.phe1-tRNA + 207 EF-Tu.GTP.pro1-tRNA + 69 EF-Tu.GTP.pro2-tRNA + 46 EF-Tu.GTP.proM-tRNA + 115 EF-Tu.GTP.ser1-tRNA + 23 EF-Tu.GTP.ser2-tRNA + 23 EF-Tu.GTP.ser3-tRNA + 92 EF-Tu.GTP.serT-tRNA + 138 EF-Tu.GTP.serV-tRNA + 276 EF-Tu.GTP.thr1-tRNA + 46 EF-Tu.GTP.thr2-tRNA + 92 EF-Tu.GTP.thr3-tRNA + 46 EF-Tu.GTP.thrU-tRNA + 138 EF-Tu.GTP.trpT-tRNA + 299 EF-Tu.GTP.tyr1-tRNA + 276 EF-Tu.GTP.val1-tRNA + 230 EF-Tu.GTP.val2-tRNA + 253 EF-Tu.GTP.val3-tRNA + 45655 mg2 + rib_ini_b2871_23 -> rib_70_elo1_b2871_23_cplx. tl_elo_b2871_23_rib1, no gene assigned.
- 9108 H2O + rib_70_elo1_b2871_23_cplx -> 9108 EF-G.GDP + 9108 EF-Tu.GDP + 598 ala1_tRNA + 345 ala2_tRNA + 299 arg1_tRNA + 368 asn1_tRNA + 529 asp1_tRNA + 161 cysT_tRNA + 23 fmet_tRNA + 230 gln1_tRNA + 253 gln2_tRNA + 483 glu1_tRNA + 805 gly1_tRNA + 46 glyT_tRNA + 23 glyU_tRNA + 18216 H+ + 276 hisR_tRNA + 483 ile1_tRNA + 23 ile2_tRNA + 460 leu1_tRNA + 69 leu2_tRNA + 230 leuU_tRNA + 23 leuW_tRNA + 46 leuZ_tRNA + 460 lys1_tRNA + 299 met1_tRNA + 45655 mg2 + 253 phe1_tRNA + 18216 Phosphate + 207 pro1_tRNA + 46 pro2_tRNA + 46 proM_tRNA + rib_70_elo2_b2871_23_cplx + 115 ser1_tRNA + 23 ser2_tRNA + 23 ser3_tRNA + 92 serT_tRNA + 138 serV_tRNA + 276 thr1_tRNA + 46 thr2_tRNA + 92 thr3_tRNA + 46 thrU_tRNA + 138 trpT_tRNA + 299 tyr1_tRNA + 276 val1_tRNA + 230 val2_tRNA + 253 val3_tRNA. tl_elo_b2871_23_rib2, no gene assigned.
- 5562 EF-G.GTP + 450 EF-Tu.GTP.ala1-tRNA + 234 EF-Tu.GTP.ala2-tRNA + 198 EF-Tu.GTP.arg1-tRNA + 18 EF-Tu.GTP.argU-tRNA + 18 EF-Tu.GTP.argX-tRNA + 180 EF-Tu.GTP.asn1-tRNA + 270 EF-Tu.GTP.asp1-tRNA + 36 EF-Tu.GTP.cysT-tRNA + 180 EF-Tu.GTP.gln1-tRNA + 72 EF-Tu.GTP.gln2-tRNA + 432 EF-Tu.GTP.glu1-tRNA + 414 EF-Tu.GTP.gly1-tRNA + 36 EF-Tu.GTP.glyT-tRNA + 72 EF-Tu.GTP.glyU-tRNA + 90 EF-Tu.GTP.hisR-tRNA + 414 EF-Tu.GTP.ile1-tRNA + 270 EF-Tu.GTP.leu1-tRNA + 18 EF-Tu.GTP.leu2-tRNA + 72 EF-Tu.GTP.leuU-tRNA + 18 EF-Tu.GTP.leuW-tRNA + 90 EF-Tu.GTP.leuZ-tRNA + 360 EF-Tu.GTP.lys1-tRNA + 126 EF-Tu.GTP.met1-tRNA + 144 EF-Tu.GTP.phe1-tRNA + 108 EF-Tu.GTP.pro1-tRNA + 54 EF-Tu.GTP.pro2-tRNA + 36 EF-Tu.GTP.proM-tRNA + 90 EF-Tu.GTP.ser2-tRNA + 72 EF-Tu.GTP.ser3-tRNA + 18 EF-Tu.GTP.serT-tRNA + 108 EF-Tu.GTP.serV-tRNA + 72 EF-Tu.GTP.thr1-tRNA + 108 EF-Tu.GTP.thr2-tRNA + 54 EF-Tu.GTP.thr3-tRNA + 36 EF-Tu.GTP.thrU-tRNA + 36 EF-Tu.GTP.trpT-tRNA + 72 EF-Tu.GTP.tyr1-tRNA + 198 EF-Tu.GTP.val1-tRNA + 72 EF-Tu.GTP.val2-tRNA + 216 EF-Tu.GTP.val3-tRNA + 27810 mg2 + rib_ini_b2874_18 -> rib_70_elo1_b2874_18_cplx. tl_elo_b2874_18_rib1, no gene assigned.
- 5544 H2O + rib_70_elo1_b2874_18_cplx -> 5544 EF-G.GDP + 5544 EF-Tu.GDP + 450 ala1_tRNA + 234 ala2_tRNA + 198 arg1_tRNA + 18 argU_tRNA + 18 argX_tRNA + 180 asn1_tRNA + 270 asp1_tRNA + 36 cysT_tRNA + 18 fmet_tRNA + 162 gln1_tRNA + 72 gln2_tRNA + 432 glu1_tRNA + 414 gly1_tRNA + 36 glyT_tRNA + 72 glyU_tRNA + 11088 H+ + 90 hisR_tRNA + 414 ile1_tRNA + 270 leu1_tRNA + 18 leu2_tRNA + 72 leuU_tRNA + 18 leuW_tRNA + 90 leuZ_tRNA + 360 lys1_tRNA + 126 met1_tRNA + 27810 mg2 + 144 phe1_tRNA + 11088 Phosphate + 108 pro1_tRNA + 54 pro2_tRNA + 36 proM_tRNA + rib_70_elo2_b2874_18_cplx + 90 ser2_tRNA + 72 ser3_tRNA + 18 serT_tRNA + 108 serV_tRNA + 72 thr1_tRNA + 108 thr2_tRNA + 54 thr3_tRNA + 36 thrU_tRNA + 36 trpT_tRNA + 72 tyr1_tRNA + 198 val1_tRNA + 72 val2_tRNA + 216 val3_tRNA. tl_elo_b2874_18_rib2, no gene assigned.
- 309 EF-G.GTP + 25 EF-Tu.GTP.ala1-tRNA + 13 EF-Tu.GTP.ala2-tRNA + 11 EF-Tu.GTP.arg1-tRNA + EF-Tu.GTP.argU-tRNA + EF-Tu.GTP.argX-tRNA + 10 EF-Tu.GTP.asn1-tRNA + 15 EF-Tu.GTP.asp1-tRNA + 2 EF-Tu.GTP.cysT-tRNA + 10 EF-Tu.GTP.gln1-tRNA + 4 EF-Tu.GTP.gln2-tRNA + 24 EF-Tu.GTP.glu1-tRNA + 23 EF-Tu.GTP.gly1-tRNA + 2 EF-Tu.GTP.glyT-tRNA + 4 EF-Tu.GTP.glyU-tRNA + 5 EF-Tu.GTP.hisR-tRNA + 23 EF-Tu.GTP.ile1-tRNA + 15 EF-Tu.GTP.leu1-tRNA + EF-Tu.GTP.leu2-tRNA + 4 EF-Tu.GTP.leuU-tRNA + EF-Tu.GTP.leuW-tRNA + 5 EF-Tu.GTP.leuZ-tRNA + 20 EF-Tu.GTP.lys1-tRNA + 7 EF-Tu.GTP.met1-tRNA + 8 EF-Tu.GTP.phe1-tRNA + 6 EF-Tu.GTP.pro1-tRNA + 3 EF-Tu.GTP.pro2-tRNA + 2 EF-Tu.GTP.proM-tRNA + 5 EF-Tu.GTP.ser2-tRNA + 4 EF-Tu.GTP.ser3-tRNA + EF-Tu.GTP.serT-tRNA + 6 EF-Tu.GTP.serV-tRNA + 4 EF-Tu.GTP.thr1-tRNA + 6 EF-Tu.GTP.thr2-tRNA + 3 EF-Tu.GTP.thr3-tRNA + 2 EF-Tu.GTP.thrU-tRNA + 2 EF-Tu.GTP.trpT-tRNA + 4 EF-Tu.GTP.tyr1-tRNA + 11 EF-Tu.GTP.val1-tRNA + 4 EF-Tu.GTP.val2-tRNA + 12 EF-Tu.GTP.val3-tRNA + 1545 mg2 + rib_ini_b2874_1 -> rib_70_elo1_b2874_1_cplx. tl_elo_b2874_1_rib1, no gene assigned.
- 308 H2O + rib_70_elo1_b2874_1_cplx -> 308 EF-G.GDP + 308 EF-Tu.GDP + 25 ala1_tRNA + 13 ala2_tRNA + 11 arg1_tRNA + argU_tRNA + argX_tRNA + 10 asn1_tRNA + 15 asp1_tRNA + 2 cysT_tRNA + fmet_tRNA + 9 gln1_tRNA + 4 gln2_tRNA + 24 glu1_tRNA + 23 gly1_tRNA + 2 glyT_tRNA + 4 glyU_tRNA + 616 H+ + 5 hisR_tRNA + 23 ile1_tRNA + 15 leu1_tRNA + leu2_tRNA + 4 leuU_tRNA + leuW_tRNA + 5 leuZ_tRNA + 20 lys1_tRNA + 7 met1_tRNA + 1545 mg2 + 8 phe1_tRNA + 616 Phosphate + 6 pro1_tRNA + 3 pro2_tRNA + 2 proM_tRNA + rib_70_elo2_b2874_1_cplx + 5 ser2_tRNA + 4 ser3_tRNA + serT_tRNA + 6 serV_tRNA + 4 thr1_tRNA + 6 thr2_tRNA + 3 thr3_tRNA + 2 thrU_tRNA + 2 trpT_tRNA + 4 tyr1_tRNA + 11 val1_tRNA + 4 val2_tRNA + 12 val3_tRNA. tl_elo_b2874_1_rib2, no gene assigned.
- 2781 EF-G.GTP + 225 EF-Tu.GTP.ala1-tRNA + 117 EF-Tu.GTP.ala2-tRNA + 99 EF-Tu.GTP.arg1-tRNA + 9 EF-Tu.GTP.argU-tRNA + 9 EF-Tu.GTP.argX-tRNA + 90 EF-Tu.GTP.asn1-tRNA + 135 EF-Tu.GTP.asp1-tRNA + 18 EF-Tu.GTP.cysT-tRNA + 90 EF-Tu.GTP.gln1-tRNA + 36 EF-Tu.GTP.gln2-tRNA + 216 EF-Tu.GTP.glu1-tRNA + 207 EF-Tu.GTP.gly1-tRNA + 18 EF-Tu.GTP.glyT-tRNA + 36 EF-Tu.GTP.glyU-tRNA + 45 EF-Tu.GTP.hisR-tRNA + 207 EF-Tu.GTP.ile1-tRNA + 135 EF-Tu.GTP.leu1-tRNA + 9 EF-Tu.GTP.leu2-tRNA + 36 EF-Tu.GTP.leuU-tRNA + 9 EF-Tu.GTP.leuW-tRNA + 45 EF-Tu.GTP.leuZ-tRNA + 180 EF-Tu.GTP.lys1-tRNA + 63 EF-Tu.GTP.met1-tRNA + 72 EF-Tu.GTP.phe1-tRNA + 54 EF-Tu.GTP.pro1-tRNA + 27 EF-Tu.GTP.pro2-tRNA + 18 EF-Tu.GTP.proM-tRNA + 45 EF-Tu.GTP.ser2-tRNA + 36 EF-Tu.GTP.ser3-tRNA + 9 EF-Tu.GTP.serT-tRNA + 54 EF-Tu.GTP.serV-tRNA + 36 EF-Tu.GTP.thr1-tRNA + 54 EF-Tu.GTP.thr2-tRNA + 27 EF-Tu.GTP.thr3-tRNA + 18 EF-Tu.GTP.thrU-tRNA + 18 EF-Tu.GTP.trpT-tRNA + 36 EF-Tu.GTP.tyr1-tRNA + 99 EF-Tu.GTP.val1-tRNA + 36 EF-Tu.GTP.val2-tRNA + 108 EF-Tu.GTP.val3-tRNA + 13905 mg2 + rib_ini_b2874_9 -> rib_70_elo1_b2874_9_cplx. tl_elo_b2874_9_rib1, no gene assigned.
- 2772 H2O + rib_70_elo1_b2874_9_cplx -> 2772 EF-G.GDP + 2772 EF-Tu.GDP + 225 ala1_tRNA + 117 ala2_tRNA + 99 arg1_tRNA + 9 argU_tRNA + 9 argX_tRNA + 90 asn1_tRNA + 135 asp1_tRNA + 18 cysT_tRNA + 9 fmet_tRNA + 81 gln1_tRNA + 36 gln2_tRNA + 216 glu1_tRNA + 207 gly1_tRNA + 18 glyT_tRNA + 36 glyU_tRNA + 5544 H+ + 45 hisR_tRNA + 207 ile1_tRNA + 135 leu1_tRNA + 9 leu2_tRNA + 36 leuU_tRNA + 9 leuW_tRNA + 45 leuZ_tRNA + 180 lys1_tRNA + 63 met1_tRNA + 13905 mg2 + 72 phe1_tRNA + 5544 Phosphate + 54 pro1_tRNA + 27 pro2_tRNA + 18 proM_tRNA + rib_70_elo2_b2874_9_cplx + 45 ser2_tRNA + 36 ser3_tRNA + 9 serT_tRNA + 54 serV_tRNA + 36 thr1_tRNA + 54 thr2_tRNA + 27 thr3_tRNA + 18 thrU_tRNA + 18 trpT_tRNA + 36 tyr1_tRNA + 99 val1_tRNA + 36 val2_tRNA + 108 val3_tRNA. tl_elo_b2874_9_rib2, no gene assigned.
- 6045 EF-G.GTP + 312 EF-Tu.GTP.ala1-tRNA + 143 EF-Tu.GTP.ala2-tRNA + 182 EF-Tu.GTP.arg1-tRNA + 26 EF-Tu.GTP.argX-tRNA + 156 EF-Tu.GTP.asn1-tRNA + 130 EF-Tu.GTP.asp1-tRNA + 65 EF-Tu.GTP.cysT-tRNA + 104 EF-Tu.GTP.gln1-tRNA + 26 EF-Tu.GTP.gln2-tRNA + 195 EF-Tu.GTP.glu1-tRNA + 546 EF-Tu.GTP.gly1-tRNA + 65 EF-Tu.GTP.glyT-tRNA + 104 EF-Tu.GTP.glyU-tRNA + 91 EF-Tu.GTP.hisR-tRNA + 598 EF-Tu.GTP.ile1-tRNA + 39 EF-Tu.GTP.ile2-tRNA + 208 EF-Tu.GTP.leu1-tRNA + 91 EF-Tu.GTP.leu2-tRNA + 169 EF-Tu.GTP.leuU-tRNA + 39 EF-Tu.GTP.leuW-tRNA + 260 EF-Tu.GTP.leuZ-tRNA + 91 EF-Tu.GTP.lys1-tRNA + 234 EF-Tu.GTP.met1-tRNA + 325 EF-Tu.GTP.phe1-tRNA + 78 EF-Tu.GTP.pro1-tRNA + 65 EF-Tu.GTP.pro2-tRNA + 78 EF-Tu.GTP.proL-tRNA + 26 EF-Tu.GTP.proM-tRNA + 91 EF-Tu.GTP.ser1-tRNA + 117 EF-Tu.GTP.ser2-tRNA + 52 EF-Tu.GTP.ser3-tRNA + 91 EF-Tu.GTP.serT-tRNA + 169 EF-Tu.GTP.serV-tRNA + 143 EF-Tu.GTP.thr1-tRNA + 52 EF-Tu.GTP.thr2-tRNA + 104 EF-Tu.GTP.thr3-tRNA + 26 EF-Tu.GTP.thrU-tRNA + 13 EF-Tu.GTP.trpT-tRNA + 156 EF-Tu.GTP.tyr1-tRNA + 169 EF-Tu.GTP.val1-tRNA + 182 EF-Tu.GTP.val2-tRNA + 234 EF-Tu.GTP.val3-tRNA + 30225 mg2 + rib_ini_b2882_13 -> rib_70_elo1_b2882_13_cplx. tl_elo_b2882_13_rib1, no gene assigned.
- 6032 H2O + rib_70_elo1_b2882_13_cplx -> 6032 EF-G.GDP + 6032 EF-Tu.GDP + 312 ala1_tRNA + 143 ala2_tRNA + 182 arg1_tRNA + 26 argX_tRNA + 156 asn1_tRNA + 117 asp1_tRNA + 65 cysT_tRNA + 13 fmet_tRNA + 104 gln1_tRNA + 26 gln2_tRNA + 195 glu1_tRNA + 546 gly1_tRNA + 65 glyT_tRNA + 104 glyU_tRNA + 12064 H+ + 91 hisR_tRNA + 598 ile1_tRNA + 39 ile2_tRNA + 208 leu1_tRNA + 91 leu2_tRNA + 169 leuU_tRNA + 39 leuW_tRNA + 260 leuZ_tRNA + 91 lys1_tRNA + 234 met1_tRNA + 30225 mg2 + 325 phe1_tRNA + 12064 Phosphate + 78 pro1_tRNA + 65 pro2_tRNA + 78 proL_tRNA + 26 proM_tRNA + rib_70_elo2_b2882_13_cplx + 91 ser1_tRNA + 117 ser2_tRNA + 52 ser3_tRNA + 91 serT_tRNA + 169 serV_tRNA + 143 thr1_tRNA + 52 thr2_tRNA + 104 thr3_tRNA + 26 thrU_tRNA + 13 trpT_tRNA + 156 tyr1_tRNA + 169 val1_tRNA + 182 val2_tRNA + 234 val3_tRNA. tl_elo_b2882_13_rib2, no gene assigned.
- 465 EF-G.GTP + 24 EF-Tu.GTP.ala1-tRNA + 11 EF-Tu.GTP.ala2-tRNA + 14 EF-Tu.GTP.arg1-tRNA + 2 EF-Tu.GTP.argX-tRNA + 12 EF-Tu.GTP.asn1-tRNA + 10 EF-Tu.GTP.asp1-tRNA + 5 EF-Tu.GTP.cysT-tRNA + 8 EF-Tu.GTP.gln1-tRNA + 2 EF-Tu.GTP.gln2-tRNA + 15 EF-Tu.GTP.glu1-tRNA + 42 EF-Tu.GTP.gly1-tRNA + 5 EF-Tu.GTP.glyT-tRNA + 8 EF-Tu.GTP.glyU-tRNA + 7 EF-Tu.GTP.hisR-tRNA + 46 EF-Tu.GTP.ile1-tRNA + 3 EF-Tu.GTP.ile2-tRNA + 16 EF-Tu.GTP.leu1-tRNA + 7 EF-Tu.GTP.leu2-tRNA + 13 EF-Tu.GTP.leuU-tRNA + 3 EF-Tu.GTP.leuW-tRNA + 20 EF-Tu.GTP.leuZ-tRNA + 7 EF-Tu.GTP.lys1-tRNA + 18 EF-Tu.GTP.met1-tRNA + 25 EF-Tu.GTP.phe1-tRNA + 6 EF-Tu.GTP.pro1-tRNA + 5 EF-Tu.GTP.pro2-tRNA + 6 EF-Tu.GTP.proL-tRNA + 2 EF-Tu.GTP.proM-tRNA + 7 EF-Tu.GTP.ser1-tRNA + 9 EF-Tu.GTP.ser2-tRNA + 4 EF-Tu.GTP.ser3-tRNA + 7 EF-Tu.GTP.serT-tRNA + 13 EF-Tu.GTP.serV-tRNA + 11 EF-Tu.GTP.thr1-tRNA + 4 EF-Tu.GTP.thr2-tRNA + 8 EF-Tu.GTP.thr3-tRNA + 2 EF-Tu.GTP.thrU-tRNA + EF-Tu.GTP.trpT-tRNA + 12 EF-Tu.GTP.tyr1-tRNA + 13 EF-Tu.GTP.val1-tRNA + 14 EF-Tu.GTP.val2-tRNA + 18 EF-Tu.GTP.val3-tRNA + 2325 mg2 + rib_ini_b2882_1 -> rib_70_elo1_b2882_1_cplx. tl_elo_b2882_1_rib1, no gene assigned.
- 464 H2O + rib_70_elo1_b2882_1_cplx -> 464 EF-G.GDP + 464 EF-Tu.GDP + 24 ala1_tRNA + 11 ala2_tRNA + 14 arg1_tRNA + 2 argX_tRNA + 12 asn1_tRNA + 9 asp1_tRNA + 5 cysT_tRNA + fmet_tRNA + 8 gln1_tRNA + 2 gln2_tRNA + 15 glu1_tRNA + 42 gly1_tRNA + 5 glyT_tRNA + 8 glyU_tRNA + 928 H+ + 7 hisR_tRNA + 46 ile1_tRNA + 3 ile2_tRNA + 16 leu1_tRNA + 7 leu2_tRNA + 13 leuU_tRNA + 3 leuW_tRNA + 20 leuZ_tRNA + 7 lys1_tRNA + 18 met1_tRNA + 2325 mg2 + 25 phe1_tRNA + 928 Phosphate + 6 pro1_tRNA + 5 pro2_tRNA + 6 proL_tRNA + 2 proM_tRNA + rib_70_elo2_b2882_1_cplx + 7 ser1_tRNA + 9 ser2_tRNA + 4 ser3_tRNA + 7 serT_tRNA + 13 serV_tRNA + 11 thr1_tRNA + 4 thr2_tRNA + 8 thr3_tRNA + 2 thrU_tRNA + trpT_tRNA + 12 tyr1_tRNA + 13 val1_tRNA + 14 val2_tRNA + 18 val3_tRNA. tl_elo_b2882_1_rib2, no gene assigned.
- 12555 EF-G.GTP + 648 EF-Tu.GTP.ala1-tRNA + 297 EF-Tu.GTP.ala2-tRNA + 378 EF-Tu.GTP.arg1-tRNA + 54 EF-Tu.GTP.argX-tRNA + 324 EF-Tu.GTP.asn1-tRNA + 270 EF-Tu.GTP.asp1-tRNA + 135 EF-Tu.GTP.cysT-tRNA + 216 EF-Tu.GTP.gln1-tRNA + 54 EF-Tu.GTP.gln2-tRNA + 405 EF-Tu.GTP.glu1-tRNA + 1134 EF-Tu.GTP.gly1-tRNA + 135 EF-Tu.GTP.glyT-tRNA + 216 EF-Tu.GTP.glyU-tRNA + 189 EF-Tu.GTP.hisR-tRNA + 1242 EF-Tu.GTP.ile1-tRNA + 81 EF-Tu.GTP.ile2-tRNA + 432 EF-Tu.GTP.leu1-tRNA + 189 EF-Tu.GTP.leu2-tRNA + 351 EF-Tu.GTP.leuU-tRNA + 81 EF-Tu.GTP.leuW-tRNA + 540 EF-Tu.GTP.leuZ-tRNA + 189 EF-Tu.GTP.lys1-tRNA + 486 EF-Tu.GTP.met1-tRNA + 675 EF-Tu.GTP.phe1-tRNA + 162 EF-Tu.GTP.pro1-tRNA + 135 EF-Tu.GTP.pro2-tRNA + 162 EF-Tu.GTP.proL-tRNA + 54 EF-Tu.GTP.proM-tRNA + 189 EF-Tu.GTP.ser1-tRNA + 243 EF-Tu.GTP.ser2-tRNA + 108 EF-Tu.GTP.ser3-tRNA + 189 EF-Tu.GTP.serT-tRNA + 351 EF-Tu.GTP.serV-tRNA + 297 EF-Tu.GTP.thr1-tRNA + 108 EF-Tu.GTP.thr2-tRNA + 216 EF-Tu.GTP.thr3-tRNA + 54 EF-Tu.GTP.thrU-tRNA + 27 EF-Tu.GTP.trpT-tRNA + 324 EF-Tu.GTP.tyr1-tRNA + 351 EF-Tu.GTP.val1-tRNA + 378 EF-Tu.GTP.val2-tRNA + 486 EF-Tu.GTP.val3-tRNA + 62775 mg2 + rib_ini_b2882_27 -> rib_70_elo1_b2882_27_cplx. tl_elo_b2882_27_rib1, no gene assigned.
- 12528 H2O + rib_70_elo1_b2882_27_cplx -> 12528 EF-G.GDP + 12528 EF-Tu.GDP + 648 ala1_tRNA + 297 ala2_tRNA + 378 arg1_tRNA + 54 argX_tRNA + 324 asn1_tRNA + 243 asp1_tRNA + 135 cysT_tRNA + 27 fmet_tRNA + 216 gln1_tRNA + 54 gln2_tRNA + 405 glu1_tRNA + 1134 gly1_tRNA + 135 glyT_tRNA + 216 glyU_tRNA + 25056 H+ + 189 hisR_tRNA + 1242 ile1_tRNA + 81 ile2_tRNA + 432 leu1_tRNA + 189 leu2_tRNA + 351 leuU_tRNA + 81 leuW_tRNA + 540 leuZ_tRNA + 189 lys1_tRNA + 486 met1_tRNA + 62775 mg2 + 675 phe1_tRNA + 25056 Phosphate + 162 pro1_tRNA + 135 pro2_tRNA + 162 proL_tRNA + 54 proM_tRNA + rib_70_elo2_b2882_27_cplx + 189 ser1_tRNA + 243 ser2_tRNA + 108 ser3_tRNA + 189 serT_tRNA + 351 serV_tRNA + 297 thr1_tRNA + 108 thr2_tRNA + 216 thr3_tRNA + 54 thrU_tRNA + 27 trpT_tRNA + 324 tyr1_tRNA + 351 val1_tRNA + 378 val2_tRNA + 486 val3_tRNA. tl_elo_b2882_27_rib2, no gene assigned.
- 5256 EF-G.GTP + 192 EF-Tu.GTP.ala1-tRNA + 156 EF-Tu.GTP.ala2-tRNA + 264 EF-Tu.GTP.arg1-tRNA + 12 EF-Tu.GTP.argX-tRNA + 192 EF-Tu.GTP.asn1-tRNA + 312 EF-Tu.GTP.asp1-tRNA + 48 EF-Tu.GTP.cysT-tRNA + 84 EF-Tu.GTP.gln1-tRNA + 108 EF-Tu.GTP.gln2-tRNA + 384 EF-Tu.GTP.glu1-tRNA + 276 EF-Tu.GTP.gly1-tRNA + 84 EF-Tu.GTP.glyT-tRNA + 12 EF-Tu.GTP.glyU-tRNA + 180 EF-Tu.GTP.hisR-tRNA + 216 EF-Tu.GTP.ile1-tRNA + 12 EF-Tu.GTP.ile2-tRNA + 204 EF-Tu.GTP.leu1-tRNA + 84 EF-Tu.GTP.leu2-tRNA + 144 EF-Tu.GTP.leuU-tRNA + 24 EF-Tu.GTP.leuW-tRNA + 108 EF-Tu.GTP.leuZ-tRNA + 300 EF-Tu.GTP.lys1-tRNA + 168 EF-Tu.GTP.met1-tRNA + 216 EF-Tu.GTP.phe1-tRNA + 108 EF-Tu.GTP.pro1-tRNA + 60 EF-Tu.GTP.pro2-tRNA + 12 EF-Tu.GTP.proL-tRNA + 12 EF-Tu.GTP.proM-tRNA + 24 EF-Tu.GTP.ser1-tRNA + 72 EF-Tu.GTP.ser2-tRNA + 48 EF-Tu.GTP.ser3-tRNA + 24 EF-Tu.GTP.serT-tRNA + 108 EF-Tu.GTP.serV-tRNA + 156 EF-Tu.GTP.thr1-tRNA + 60 EF-Tu.GTP.thr2-tRNA + 108 EF-Tu.GTP.thr3-tRNA + 12 EF-Tu.GTP.thrU-tRNA + 96 EF-Tu.GTP.trpT-tRNA + 264 EF-Tu.GTP.tyr1-tRNA + 180 EF-Tu.GTP.val1-tRNA + 60 EF-Tu.GTP.val2-tRNA + 72 EF-Tu.GTP.val3-tRNA + 26280 mg2 + rib_ini_b2883_12 -> rib_70_elo1_b2883_12_cplx. tl_elo_b2883_12_rib1, no gene assigned.
- 5244 H2O + rib_70_elo1_b2883_12_cplx -> 5244 EF-G.GDP + 5244 EF-Tu.GDP + 192 ala1_tRNA + 156 ala2_tRNA + 264 arg1_tRNA + 12 argX_tRNA + 180 asn1_tRNA + 312 asp1_tRNA + 48 cysT_tRNA + 12 fmet_tRNA + 84 gln1_tRNA + 108 gln2_tRNA + 384 glu1_tRNA + 276 gly1_tRNA + 84 glyT_tRNA + 12 glyU_tRNA + 10488 H+ + 180 hisR_tRNA + 216 ile1_tRNA + 12 ile2_tRNA + 204 leu1_tRNA + 84 leu2_tRNA + 144 leuU_tRNA + 24 leuW_tRNA + 108 leuZ_tRNA + 300 lys1_tRNA + 168 met1_tRNA + 26280 mg2 + 216 phe1_tRNA + 10488 Phosphate + 108 pro1_tRNA + 60 pro2_tRNA + 12 proL_tRNA + 12 proM_tRNA + rib_70_elo2_b2883_12_cplx + 24 ser1_tRNA + 72 ser2_tRNA + 48 ser3_tRNA + 24 serT_tRNA + 108 serV_tRNA + 156 thr1_tRNA + 60 thr2_tRNA + 108 thr3_tRNA + 12 thrU_tRNA + 96 trpT_tRNA + 264 tyr1_tRNA + 180 val1_tRNA + 60 val2_tRNA + 72 val3_tRNA. tl_elo_b2883_12_rib2, no gene assigned.
- 438 EF-G.GTP + 16 EF-Tu.GTP.ala1-tRNA + 13 EF-Tu.GTP.ala2-tRNA + 22 EF-Tu.GTP.arg1-tRNA + EF-Tu.GTP.argX-tRNA + 16 EF-Tu.GTP.asn1-tRNA + 26 EF-Tu.GTP.asp1-tRNA + 4 EF-Tu.GTP.cysT-tRNA + 7 EF-Tu.GTP.gln1-tRNA + 9 EF-Tu.GTP.gln2-tRNA + 32 EF-Tu.GTP.glu1-tRNA + 23 EF-Tu.GTP.gly1-tRNA + 7 EF-Tu.GTP.glyT-tRNA + EF-Tu.GTP.glyU-tRNA + 15 EF-Tu.GTP.hisR-tRNA + 18 EF-Tu.GTP.ile1-tRNA + EF-Tu.GTP.ile2-tRNA + 17 EF-Tu.GTP.leu1-tRNA + 7 EF-Tu.GTP.leu2-tRNA + 12 EF-Tu.GTP.leuU-tRNA + 2 EF-Tu.GTP.leuW-tRNA + 9 EF-Tu.GTP.leuZ-tRNA + 25 EF-Tu.GTP.lys1-tRNA + 14 EF-Tu.GTP.met1-tRNA + 18 EF-Tu.GTP.phe1-tRNA + 9 EF-Tu.GTP.pro1-tRNA + 5 EF-Tu.GTP.pro2-tRNA + EF-Tu.GTP.proL-tRNA + EF-Tu.GTP.proM-tRNA + 2 EF-Tu.GTP.ser1-tRNA + 6 EF-Tu.GTP.ser2-tRNA + 4 EF-Tu.GTP.ser3-tRNA + 2 EF-Tu.GTP.serT-tRNA + 9 EF-Tu.GTP.serV-tRNA + 13 EF-Tu.GTP.thr1-tRNA + 5 EF-Tu.GTP.thr2-tRNA + 9 EF-Tu.GTP.thr3-tRNA + EF-Tu.GTP.thrU-tRNA + 8 EF-Tu.GTP.trpT-tRNA + 22 EF-Tu.GTP.tyr1-tRNA + 15 EF-Tu.GTP.val1-tRNA + 5 EF-Tu.GTP.val2-tRNA + 6 EF-Tu.GTP.val3-tRNA + 2190 mg2 + rib_ini_b2883_1 -> rib_70_elo1_b2883_1_cplx. tl_elo_b2883_1_rib1, no gene assigned.
- 437 H2O + rib_70_elo1_b2883_1_cplx -> 437 EF-G.GDP + 437 EF-Tu.GDP + 16 ala1_tRNA + 13 ala2_tRNA + 22 arg1_tRNA + argX_tRNA + 15 asn1_tRNA + 26 asp1_tRNA + 4 cysT_tRNA + fmet_tRNA + 7 gln1_tRNA + 9 gln2_tRNA + 32 glu1_tRNA + 23 gly1_tRNA + 7 glyT_tRNA + glyU_tRNA + 874 H+ + 15 hisR_tRNA + 18 ile1_tRNA + ile2_tRNA + 17 leu1_tRNA + 7 leu2_tRNA + 12 leuU_tRNA + 2 leuW_tRNA + 9 leuZ_tRNA + 25 lys1_tRNA + 14 met1_tRNA + 2190 mg2 + 18 phe1_tRNA + 874 Phosphate + 9 pro1_tRNA + 5 pro2_tRNA + proL_tRNA + proM_tRNA + rib_70_elo2_b2883_1_cplx + 2 ser1_tRNA + 6 ser2_tRNA + 4 ser3_tRNA + 2 serT_tRNA + 9 serV_tRNA + 13 thr1_tRNA + 5 thr2_tRNA + 9 thr3_tRNA + thrU_tRNA + 8 trpT_tRNA + 22 tyr1_tRNA + 15 val1_tRNA + 5 val2_tRNA + 6 val3_tRNA. tl_elo_b2883_1_rib2, no gene assigned.
- 10950 EF-G.GTP + 400 EF-Tu.GTP.ala1-tRNA + 325 EF-Tu.GTP.ala2-tRNA + 550 EF-Tu.GTP.arg1-tRNA + 25 EF-Tu.GTP.argX-tRNA + 400 EF-Tu.GTP.asn1-tRNA + 650 EF-Tu.GTP.asp1-tRNA + 100 EF-Tu.GTP.cysT-tRNA + 175 EF-Tu.GTP.gln1-tRNA + 225 EF-Tu.GTP.gln2-tRNA + 800 EF-Tu.GTP.glu1-tRNA + 575 EF-Tu.GTP.gly1-tRNA + 175 EF-Tu.GTP.glyT-tRNA + 25 EF-Tu.GTP.glyU-tRNA + 375 EF-Tu.GTP.hisR-tRNA + 450 EF-Tu.GTP.ile1-tRNA + 25 EF-Tu.GTP.ile2-tRNA + 425 EF-Tu.GTP.leu1-tRNA + 175 EF-Tu.GTP.leu2-tRNA + 300 EF-Tu.GTP.leuU-tRNA + 50 EF-Tu.GTP.leuW-tRNA + 225 EF-Tu.GTP.leuZ-tRNA + 625 EF-Tu.GTP.lys1-tRNA + 350 EF-Tu.GTP.met1-tRNA + 450 EF-Tu.GTP.phe1-tRNA + 225 EF-Tu.GTP.pro1-tRNA + 125 EF-Tu.GTP.pro2-tRNA + 25 EF-Tu.GTP.proL-tRNA + 25 EF-Tu.GTP.proM-tRNA + 50 EF-Tu.GTP.ser1-tRNA + 150 EF-Tu.GTP.ser2-tRNA + 100 EF-Tu.GTP.ser3-tRNA + 50 EF-Tu.GTP.serT-tRNA + 225 EF-Tu.GTP.serV-tRNA + 325 EF-Tu.GTP.thr1-tRNA + 125 EF-Tu.GTP.thr2-tRNA + 225 EF-Tu.GTP.thr3-tRNA + 25 EF-Tu.GTP.thrU-tRNA + 200 EF-Tu.GTP.trpT-tRNA + 550 EF-Tu.GTP.tyr1-tRNA + 375 EF-Tu.GTP.val1-tRNA + 125 EF-Tu.GTP.val2-tRNA + 150 EF-Tu.GTP.val3-tRNA + 54750 mg2 + rib_ini_b2883_25 -> rib_70_elo1_b2883_25_cplx. tl_elo_b2883_25_rib1, no gene assigned.
- 10925 H2O + rib_70_elo1_b2883_25_cplx -> 10925 EF-G.GDP + 10925 EF-Tu.GDP + 400 ala1_tRNA + 325 ala2_tRNA + 550 arg1_tRNA + 25 argX_tRNA + 375 asn1_tRNA + 650 asp1_tRNA + 100 cysT_tRNA + 25 fmet_tRNA + 175 gln1_tRNA + 225 gln2_tRNA + 800 glu1_tRNA + 575 gly1_tRNA + 175 glyT_tRNA + 25 glyU_tRNA + 21850 H+ + 375 hisR_tRNA + 450 ile1_tRNA + 25 ile2_tRNA + 425 leu1_tRNA + 175 leu2_tRNA + 300 leuU_tRNA + 50 leuW_tRNA + 225 leuZ_tRNA + 625 lys1_tRNA + 350 met1_tRNA + 54750 mg2 + 450 phe1_tRNA + 21850 Phosphate + 225 pro1_tRNA + 125 pro2_tRNA + 25 proL_tRNA + 25 proM_tRNA + rib_70_elo2_b2883_25_cplx + 50 ser1_tRNA + 150 ser2_tRNA + 100 ser3_tRNA + 50 serT_tRNA + 225 serV_tRNA + 325 thr1_tRNA + 125 thr2_tRNA + 225 thr3_tRNA + 25 thrU_tRNA + 200 trpT_tRNA + 550 tyr1_tRNA + 375 val1_tRNA + 125 val2_tRNA + 150 val3_tRNA. tl_elo_b2883_25_rib2, no gene assigned.
- 1810 EF-G.GTP + 130 EF-Tu.GTP.ala1-tRNA + 60 EF-Tu.GTP.ala2-tRNA + 110 EF-Tu.GTP.arg1-tRNA + 10 EF-Tu.GTP.argU-tRNA + 70 EF-Tu.GTP.asn1-tRNA + 100 EF-Tu.GTP.asp1-tRNA + 40 EF-Tu.GTP.cysT-tRNA + 40 EF-Tu.GTP.gln1-tRNA + 40 EF-Tu.GTP.gln2-tRNA + 110 EF-Tu.GTP.glu1-tRNA + 50 EF-Tu.GTP.gly1-tRNA + 30 EF-Tu.GTP.glyT-tRNA + 10 EF-Tu.GTP.glyU-tRNA + 50 EF-Tu.GTP.hisR-tRNA + 70 EF-Tu.GTP.ile1-tRNA + 40 EF-Tu.GTP.leu1-tRNA + 10 EF-Tu.GTP.leu2-tRNA + 30 EF-Tu.GTP.leuU-tRNA + 80 EF-Tu.GTP.leuZ-tRNA + 60 EF-Tu.GTP.lys1-tRNA + 30 EF-Tu.GTP.met1-tRNA + 60 EF-Tu.GTP.phe1-tRNA + 40 EF-Tu.GTP.pro1-tRNA + 40 EF-Tu.GTP.pro2-tRNA + 10 EF-Tu.GTP.proL-tRNA + 10 EF-Tu.GTP.proM-tRNA + 10 EF-Tu.GTP.ser1-tRNA + 20 EF-Tu.GTP.ser2-tRNA + 10 EF-Tu.GTP.ser3-tRNA + 60 EF-Tu.GTP.serV-tRNA + 50 EF-Tu.GTP.thr1-tRNA + 20 EF-Tu.GTP.thr2-tRNA + 60 EF-Tu.GTP.thr3-tRNA + 10 EF-Tu.GTP.thrU-tRNA + 60 EF-Tu.GTP.trpT-tRNA + 50 EF-Tu.GTP.tyr1-tRNA + 90 EF-Tu.GTP.val1-tRNA + 10 EF-Tu.GTP.val2-tRNA + 30 EF-Tu.GTP.val3-tRNA + 9050 mg2 + rib_ini_b2889_10 -> rib_70_elo1_b2889_10_cplx. tl_elo_b2889_10_rib1, no gene assigned.
- 1800 H2O + rib_70_elo1_b2889_10_cplx -> 1800 EF-G.GDP + 1800 EF-Tu.GDP + 130 ala1_tRNA + 60 ala2_tRNA + 110 arg1_tRNA + 10 argU_tRNA + 70 asn1_tRNA + 100 asp1_tRNA + 40 cysT_tRNA + 10 fmet_tRNA + 40 gln1_tRNA + 40 gln2_tRNA + 110 glu1_tRNA + 50 gly1_tRNA + 30 glyT_tRNA + 10 glyU_tRNA + 3600 H+ + 50 hisR_tRNA + 70 ile1_tRNA + 40 leu1_tRNA + 10 leu2_tRNA + 30 leuU_tRNA + 80 leuZ_tRNA + 50 lys1_tRNA + 30 met1_tRNA + 9050 mg2 + 60 phe1_tRNA + 3600 Phosphate + 40 pro1_tRNA + 40 pro2_tRNA + 10 proL_tRNA + 10 proM_tRNA + rib_70_elo2_b2889_10_cplx + 10 ser1_tRNA + 20 ser2_tRNA + 10 ser3_tRNA + 60 serV_tRNA + 50 thr1_tRNA + 20 thr2_tRNA + 60 thr3_tRNA + 10 thrU_tRNA + 60 trpT_tRNA + 50 tyr1_tRNA + 90 val1_tRNA + 10 val2_tRNA + 30 val3_tRNA. tl_elo_b2889_10_rib2, no gene assigned.
- 181 EF-G.GTP + 13 EF-Tu.GTP.ala1-tRNA + 6 EF-Tu.GTP.ala2-tRNA + 11 EF-Tu.GTP.arg1-tRNA + EF-Tu.GTP.argU-tRNA + 7 EF-Tu.GTP.asn1-tRNA + 10 EF-Tu.GTP.asp1-tRNA + 4 EF-Tu.GTP.cysT-tRNA + 4 EF-Tu.GTP.gln1-tRNA + 4 EF-Tu.GTP.gln2-tRNA + 11 EF-Tu.GTP.glu1-tRNA + 5 EF-Tu.GTP.gly1-tRNA + 3 EF-Tu.GTP.glyT-tRNA + EF-Tu.GTP.glyU-tRNA + 5 EF-Tu.GTP.hisR-tRNA + 7 EF-Tu.GTP.ile1-tRNA + 4 EF-Tu.GTP.leu1-tRNA + EF-Tu.GTP.leu2-tRNA + 3 EF-Tu.GTP.leuU-tRNA + 8 EF-Tu.GTP.leuZ-tRNA + 6 EF-Tu.GTP.lys1-tRNA + 3 EF-Tu.GTP.met1-tRNA + 6 EF-Tu.GTP.phe1-tRNA + 4 EF-Tu.GTP.pro1-tRNA + 4 EF-Tu.GTP.pro2-tRNA + EF-Tu.GTP.proL-tRNA + EF-Tu.GTP.proM-tRNA + EF-Tu.GTP.ser1-tRNA + 2 EF-Tu.GTP.ser2-tRNA + EF-Tu.GTP.ser3-tRNA + 6 EF-Tu.GTP.serV-tRNA + 5 EF-Tu.GTP.thr1-tRNA + 2 EF-Tu.GTP.thr2-tRNA + 6 EF-Tu.GTP.thr3-tRNA + EF-Tu.GTP.thrU-tRNA + 6 EF-Tu.GTP.trpT-tRNA + 5 EF-Tu.GTP.tyr1-tRNA + 9 EF-Tu.GTP.val1-tRNA + EF-Tu.GTP.val2-tRNA + 3 EF-Tu.GTP.val3-tRNA + 905 mg2 + rib_ini_b2889_1 -> rib_70_elo1_b2889_1_cplx. tl_elo_b2889_1_rib1, no gene assigned.
- 180 H2O + rib_70_elo1_b2889_1_cplx -> 180 EF-G.GDP + 180 EF-Tu.GDP + 13 ala1_tRNA + 6 ala2_tRNA + 11 arg1_tRNA + argU_tRNA + 7 asn1_tRNA + 10 asp1_tRNA + 4 cysT_tRNA + fmet_tRNA + 4 gln1_tRNA + 4 gln2_tRNA + 11 glu1_tRNA + 5 gly1_tRNA + 3 glyT_tRNA + glyU_tRNA + 360 H+ + 5 hisR_tRNA + 7 ile1_tRNA + 4 leu1_tRNA + leu2_tRNA + 3 leuU_tRNA + 8 leuZ_tRNA + 5 lys1_tRNA + 3 met1_tRNA + 905 mg2 + 6 phe1_tRNA + 360 Phosphate + 4 pro1_tRNA + 4 pro2_tRNA + proL_tRNA + proM_tRNA + rib_70_elo2_b2889_1_cplx + ser1_tRNA + 2 ser2_tRNA + ser3_tRNA + 6 serV_tRNA + 5 thr1_tRNA + 2 thr2_tRNA + 6 thr3_tRNA + thrU_tRNA + 6 trpT_tRNA + 5 tyr1_tRNA + 9 val1_tRNA + val2_tRNA + 3 val3_tRNA. tl_elo_b2889_1_rib2, no gene assigned.
- 905 EF-G.GTP + 65 EF-Tu.GTP.ala1-tRNA + 30 EF-Tu.GTP.ala2-tRNA + 55 EF-Tu.GTP.arg1-tRNA + 5 EF-Tu.GTP.argU-tRNA + 35 EF-Tu.GTP.asn1-tRNA + 50 EF-Tu.GTP.asp1-tRNA + 20 EF-Tu.GTP.cysT-tRNA + 20 EF-Tu.GTP.gln1-tRNA + 20 EF-Tu.GTP.gln2-tRNA + 55 EF-Tu.GTP.glu1-tRNA + 25 EF-Tu.GTP.gly1-tRNA + 15 EF-Tu.GTP.glyT-tRNA + 5 EF-Tu.GTP.glyU-tRNA + 25 EF-Tu.GTP.hisR-tRNA + 35 EF-Tu.GTP.ile1-tRNA + 20 EF-Tu.GTP.leu1-tRNA + 5 EF-Tu.GTP.leu2-tRNA + 15 EF-Tu.GTP.leuU-tRNA + 40 EF-Tu.GTP.leuZ-tRNA + 30 EF-Tu.GTP.lys1-tRNA + 15 EF-Tu.GTP.met1-tRNA + 30 EF-Tu.GTP.phe1-tRNA + 20 EF-Tu.GTP.pro1-tRNA + 20 EF-Tu.GTP.pro2-tRNA + 5 EF-Tu.GTP.proL-tRNA + 5 EF-Tu.GTP.proM-tRNA + 5 EF-Tu.GTP.ser1-tRNA + 10 EF-Tu.GTP.ser2-tRNA + 5 EF-Tu.GTP.ser3-tRNA + 30 EF-Tu.GTP.serV-tRNA + 25 EF-Tu.GTP.thr1-tRNA + 10 EF-Tu.GTP.thr2-tRNA + 30 EF-Tu.GTP.thr3-tRNA + 5 EF-Tu.GTP.thrU-tRNA + 30 EF-Tu.GTP.trpT-tRNA + 25 EF-Tu.GTP.tyr1-tRNA + 45 EF-Tu.GTP.val1-tRNA + 5 EF-Tu.GTP.val2-tRNA + 15 EF-Tu.GTP.val3-tRNA + 4525 mg2 + rib_ini_b2889_5 -> rib_70_elo1_b2889_5_cplx. tl_elo_b2889_5_rib1, no gene assigned.
- 900 H2O + rib_70_elo1_b2889_5_cplx -> 900 EF-G.GDP + 900 EF-Tu.GDP + 65 ala1_tRNA + 30 ala2_tRNA + 55 arg1_tRNA + 5 argU_tRNA + 35 asn1_tRNA + 50 asp1_tRNA + 20 cysT_tRNA + 5 fmet_tRNA + 20 gln1_tRNA + 20 gln2_tRNA + 55 glu1_tRNA + 25 gly1_tRNA + 15 glyT_tRNA + 5 glyU_tRNA + 1800 H+ + 25 hisR_tRNA + 35 ile1_tRNA + 20 leu1_tRNA + 5 leu2_tRNA + 15 leuU_tRNA + 40 leuZ_tRNA + 25 lys1_tRNA + 15 met1_tRNA + 4525 mg2 + 30 phe1_tRNA + 1800 Phosphate + 20 pro1_tRNA + 20 pro2_tRNA + 5 proL_tRNA + 5 proM_tRNA + rib_70_elo2_b2889_5_cplx + 5 ser1_tRNA + 10 ser2_tRNA + 5 ser3_tRNA + 30 serV_tRNA + 25 thr1_tRNA + 10 thr2_tRNA + 30 thr3_tRNA + 5 thrU_tRNA + 30 trpT_tRNA + 25 tyr1_tRNA + 45 val1_tRNA + 5 val2_tRNA + 15 val3_tRNA. tl_elo_b2889_5_rib2, no gene assigned.
- 7056 EF-G.GTP + 490 EF-Tu.GTP.ala1-tRNA + 70 EF-Tu.GTP.ala2-tRNA + 532 EF-Tu.GTP.arg1-tRNA + 294 EF-Tu.GTP.asn1-tRNA + 532 EF-Tu.GTP.asp1-tRNA + 14 EF-Tu.GTP.cysT-tRNA + 210 EF-Tu.GTP.gln1-tRNA + 42 EF-Tu.GTP.gln2-tRNA + 644 EF-Tu.GTP.glu1-tRNA + 462 EF-Tu.GTP.gly1-tRNA + 14 EF-Tu.GTP.glyT-tRNA + 14 EF-Tu.GTP.glyU-tRNA + 168 EF-Tu.GTP.hisR-tRNA + 434 EF-Tu.GTP.ile1-tRNA + 462 EF-Tu.GTP.leu1-tRNA + 42 EF-Tu.GTP.leu2-tRNA + 154 EF-Tu.GTP.leuU-tRNA + 14 EF-Tu.GTP.leuZ-tRNA + 336 EF-Tu.GTP.lys1-tRNA + 238 EF-Tu.GTP.met1-tRNA + 406 EF-Tu.GTP.phe1-tRNA + 238 EF-Tu.GTP.pro1-tRNA + 14 EF-Tu.GTP.pro2-tRNA + 14 EF-Tu.GTP.proM-tRNA + 42 EF-Tu.GTP.ser1-tRNA + 112 EF-Tu.GTP.ser2-tRNA + 28 EF-Tu.GTP.ser3-tRNA + 42 EF-Tu.GTP.serV-tRNA + 266 EF-Tu.GTP.thr1-tRNA + 28 EF-Tu.GTP.thr2-tRNA + 56 EF-Tu.GTP.thr3-tRNA + 28 EF-Tu.GTP.thrU-tRNA + 28 EF-Tu.GTP.trpT-tRNA + 196 EF-Tu.GTP.tyr1-tRNA + 168 EF-Tu.GTP.val1-tRNA + 42 EF-Tu.GTP.val2-tRNA + 182 EF-Tu.GTP.val3-tRNA + 35280 mg2 + rib_ini_b2890_14 -> rib_70_elo1_b2890_14_cplx. tl_elo_b2890_14_rib1, no gene assigned.
- 7042 H2O + rib_70_elo1_b2890_14_cplx -> 7042 EF-G.GDP + 7042 EF-Tu.GDP + 490 ala1_tRNA + 70 ala2_tRNA + 532 arg1_tRNA + 294 asn1_tRNA + 532 asp1_tRNA + 14 cysT_tRNA + 14 fmet_tRNA + 210 gln1_tRNA + 42 gln2_tRNA + 644 glu1_tRNA + 462 gly1_tRNA + 14 glyT_tRNA + 14 glyU_tRNA + 14084 H+ + 168 hisR_tRNA + 434 ile1_tRNA + 462 leu1_tRNA + 42 leu2_tRNA + 154 leuU_tRNA + 14 leuZ_tRNA + 322 lys1_tRNA + 238 met1_tRNA + 35280 mg2 + 406 phe1_tRNA + 14084 Phosphate + 238 pro1_tRNA + 14 pro2_tRNA + 14 proM_tRNA + rib_70_elo2_b2890_14_cplx + 42 ser1_tRNA + 112 ser2_tRNA + 28 ser3_tRNA + 42 serV_tRNA + 266 thr1_tRNA + 28 thr2_tRNA + 56 thr3_tRNA + 28 thrU_tRNA + 28 trpT_tRNA + 196 tyr1_tRNA + 168 val1_tRNA + 42 val2_tRNA + 182 val3_tRNA. tl_elo_b2890_14_rib2, no gene assigned.
- 504 EF-G.GTP + 35 EF-Tu.GTP.ala1-tRNA + 5 EF-Tu.GTP.ala2-tRNA + 38 EF-Tu.GTP.arg1-tRNA + 21 EF-Tu.GTP.asn1-tRNA + 38 EF-Tu.GTP.asp1-tRNA + EF-Tu.GTP.cysT-tRNA + 15 EF-Tu.GTP.gln1-tRNA + 3 EF-Tu.GTP.gln2-tRNA + 46 EF-Tu.GTP.glu1-tRNA + 33 EF-Tu.GTP.gly1-tRNA + EF-Tu.GTP.glyT-tRNA + EF-Tu.GTP.glyU-tRNA + 12 EF-Tu.GTP.hisR-tRNA + 31 EF-Tu.GTP.ile1-tRNA + 33 EF-Tu.GTP.leu1-tRNA + 3 EF-Tu.GTP.leu2-tRNA + 11 EF-Tu.GTP.leuU-tRNA + EF-Tu.GTP.leuZ-tRNA + 24 EF-Tu.GTP.lys1-tRNA + 17 EF-Tu.GTP.met1-tRNA + 29 EF-Tu.GTP.phe1-tRNA + 17 EF-Tu.GTP.pro1-tRNA + EF-Tu.GTP.pro2-tRNA + EF-Tu.GTP.proM-tRNA + 3 EF-Tu.GTP.ser1-tRNA + 8 EF-Tu.GTP.ser2-tRNA + 2 EF-Tu.GTP.ser3-tRNA + 3 EF-Tu.GTP.serV-tRNA + 19 EF-Tu.GTP.thr1-tRNA + 2 EF-Tu.GTP.thr2-tRNA + 4 EF-Tu.GTP.thr3-tRNA + 2 EF-Tu.GTP.thrU-tRNA + 2 EF-Tu.GTP.trpT-tRNA + 14 EF-Tu.GTP.tyr1-tRNA + 12 EF-Tu.GTP.val1-tRNA + 3 EF-Tu.GTP.val2-tRNA + 13 EF-Tu.GTP.val3-tRNA + 2520 mg2 + rib_ini_b2890_1 -> rib_70_elo1_b2890_1_cplx. tl_elo_b2890_1_rib1, no gene assigned.
- 503 H2O + rib_70_elo1_b2890_1_cplx -> 503 EF-G.GDP + 503 EF-Tu.GDP + 35 ala1_tRNA + 5 ala2_tRNA + 38 arg1_tRNA + 21 asn1_tRNA + 38 asp1_tRNA + cysT_tRNA + fmet_tRNA + 15 gln1_tRNA + 3 gln2_tRNA + 46 glu1_tRNA + 33 gly1_tRNA + glyT_tRNA + glyU_tRNA + 1006 H+ + 12 hisR_tRNA + 31 ile1_tRNA + 33 leu1_tRNA + 3 leu2_tRNA + 11 leuU_tRNA + leuZ_tRNA + 23 lys1_tRNA + 17 met1_tRNA + 2520 mg2 + 29 phe1_tRNA + 1006 Phosphate + 17 pro1_tRNA + pro2_tRNA + proM_tRNA + rib_70_elo2_b2890_1_cplx + 3 ser1_tRNA + 8 ser2_tRNA + 2 ser3_tRNA + 3 serV_tRNA + 19 thr1_tRNA + 2 thr2_tRNA + 4 thr3_tRNA + 2 thrU_tRNA + 2 trpT_tRNA + 14 tyr1_tRNA + 12 val1_tRNA + 3 val2_tRNA + 13 val3_tRNA. tl_elo_b2890_1_rib2, no gene assigned.
- 14616 EF-G.GTP + 1015 EF-Tu.GTP.ala1-tRNA + 145 EF-Tu.GTP.ala2-tRNA + 1102 EF-Tu.GTP.arg1-tRNA + 609 EF-Tu.GTP.asn1-tRNA + 1102 EF-Tu.GTP.asp1-tRNA + 29 EF-Tu.GTP.cysT-tRNA + 435 EF-Tu.GTP.gln1-tRNA + 87 EF-Tu.GTP.gln2-tRNA + 1334 EF-Tu.GTP.glu1-tRNA + 957 EF-Tu.GTP.gly1-tRNA + 29 EF-Tu.GTP.glyT-tRNA + 29 EF-Tu.GTP.glyU-tRNA + 348 EF-Tu.GTP.hisR-tRNA + 899 EF-Tu.GTP.ile1-tRNA + 957 EF-Tu.GTP.leu1-tRNA + 87 EF-Tu.GTP.leu2-tRNA + 319 EF-Tu.GTP.leuU-tRNA + 29 EF-Tu.GTP.leuZ-tRNA + 696 EF-Tu.GTP.lys1-tRNA + 493 EF-Tu.GTP.met1-tRNA + 841 EF-Tu.GTP.phe1-tRNA + 493 EF-Tu.GTP.pro1-tRNA + 29 EF-Tu.GTP.pro2-tRNA + 29 EF-Tu.GTP.proM-tRNA + 87 EF-Tu.GTP.ser1-tRNA + 232 EF-Tu.GTP.ser2-tRNA + 58 EF-Tu.GTP.ser3-tRNA + 87 EF-Tu.GTP.serV-tRNA + 551 EF-Tu.GTP.thr1-tRNA + 58 EF-Tu.GTP.thr2-tRNA + 116 EF-Tu.GTP.thr3-tRNA + 58 EF-Tu.GTP.thrU-tRNA + 58 EF-Tu.GTP.trpT-tRNA + 406 EF-Tu.GTP.tyr1-tRNA + 348 EF-Tu.GTP.val1-tRNA + 87 EF-Tu.GTP.val2-tRNA + 377 EF-Tu.GTP.val3-tRNA + 73080 mg2 + rib_ini_b2890_29 -> rib_70_elo1_b2890_29_cplx. tl_elo_b2890_29_rib1, no gene assigned.